genericHuman2 (SysBioChalmers/LiverCellMetabolismSimulation): genome-scale metabolic model of Homo sapiens
File genericHuman2.mat in the GitHub repository SysBioChalmers/LiverCellMetabolismSimulation.
Human Metabolic Reaction (HMR) 2.0 Database

The model has 8177 reactions, 5565 metabolites and 3760 genes. Metabolites by compartment: cytosol 2438, mitochondrion 719, compartment s 614, endoplasmic reticulum 604, compartment l 403, compartment p 372, Golgi apparatus 297, nucleus 118.

Subsystems (reactions, genes):
- Transport, extracellular: 1596, 327
- Exchange reactions: 461, 0
- Transport, mitochondrial: 340, 90
- Transport, endoplasmic reticular: 179, 40
- Formation and hydrolysis of cholesterol esters: 179, 4
- Leukotriene metabolism: 170, 213
- Phenylalanine, tyrosine and tryptophan biosynthesis: 161, 220
- Isolated: 150, 989
- Bile acid biosynthesis: 143, 96
- Carnitine shuttle (endoplasmic reticular): 131, 7
- Metabolism of xenobiotics by cytochrome P450: 131, 104
- Transport, lysosomal: 129, 24
- Nucleotide metabolism: 124, 156
- Arachidonic acid metabolism: 117, 108
- Transport, peroxisomal: 115, 30
- Carnitine shuttle (mitochondrial): 112, 8
- Purine metabolism: 102, 140
- Arginine and proline metabolism: 98, 64
- Transport, Golgi apparatus: 98, 31
- Sphingolipid metabolism: 95, 127
- Inositol phosphate metabolism: 91, 108
- Retinol metabolism: 86, 132
- N-glycan metabolism: 82, 70
- Glycerophospholipid metabolism: 82, 113
- Steroid metabolism: 77, 96
- Glycerolipid metabolism: 76, 74
- Omega-3 fatty acid metabolism: 75, 50
- Transport, nuclear: 75, 80
- Keratan sulfate degradation: 75, 13
- Pyrimidine metabolism: 71, 75
- prostaglandin biosynthesis: 71, 52
- Fatty acid activation (cytosolic): 67, 16
- Estrogen metabolism: 66, 74
- Folate metabolism: 65, 27
- Acyl-CoA hydrolysis: 64, 9
- Omega-6 fatty acid metabolism: 61, 39
- Glycine, serine and threonine metabolism: 59, 61
- Beta oxidation of even-chain fatty acids (mitochondrial): 59, 12
- Keratan sulfate biosynthesis: 59, 22
- Transport, lysosome to cytosol: 59, 0
- Carnitine shuttle (cytosolic): 57, 3
- Fatty acid activation (endoplasmic reticular): 55, 10
- Glycosphingolipid biosynthesis-lacto and neolacto series: 51, 27
- Beta oxidation of even-chain fatty acids (peroxisomal): 50, 6
- Vitamin E metabolism: 48, 56
- Blood group biosynthesis: 46, 17
- Chondroitin / heparan sulfate biosynthesis: 45, 43
- Valine, leucine, and isoleucine metabolism: 44, 72
- Tricarboxylic acid cycle and glyoxylate/dicarboxylate metabolism: 44, 55
- Chondroitin sulfate degradation: 44, 17
- Glycolysis / Gluconeogenesis: 41, 80
- Cysteine and methionine metabolism: 41, 53
- Alanine, aspartate and glutamate metabolism: 39, 40
- Amino sugar and nucleotide sugar metabolism: 38, 30
- Beta oxidation of unsaturated fatty acids (n-9) (peroxisomal): 38, 8
- Beta oxidation of odd-chain fatty acids (mitochondrial): 38, 11
- Glycosphingolipid biosynthesis-ganglio series: 37, 27
- Protein degradation: 36, 20
- Nicotinate and nicotinamide metabolism: 35, 49
- Linoleate metabolism: 34, 63
- Starch and sucrose metabolism: 33, 27
- Pyruvate metabolism: 33, 42
- Bile acid recycling: 33, 15
- Lysine metabolism: 32, 57
- Fatty acid biosynthesis (unsaturated): 32, 15
- Vitamin D metabolism: 32, 10
- Androgen metabolism: 31, 29
- Glycosylphosphatidylinositol (GPI)-anchor biosynthesis: 31, 27
- Fatty acid biosynthesis (even-chain): 30, 6
- Heparan sulfate degradation: 30, 13
- Fatty acid biosynthesis (odd-chain): 29, 1
- Tyrosine metabolism: 28, 31
- Cholesterol biosynthesis 1 (Bloch pathway): 27, 20
- Biopterin metabolism: 26, 10
- Pentose phosphate pathway: 25, 31
- Protein assembly: 25, 1
- Beta oxidation of unsaturated fatty acids (n-7) (mitochondrial): 25, 19
- AddedFatExchange: 23, 0
- Beta oxidation of poly-unsaturated fatty acids (mitochondrial): 22, 10
- Porphyrin metabolism: 22, 22
- Aminoacyl-tRNA biosynthesis: 21, 39
- Acylglycerides metabolism: 21, 39
- Beta oxidation of phytanic acid (peroxisomal): 21, 20
- Beta oxidation of unsaturated fatty acids (n-9) (mitochondrial): 21, 13
- Glycosphingolipid metabolism: 21, 80
- Fatty acid elongation (even-chain): 20, 15
- Pantothenate and CoA biosynthesis: 20, 16
- Serotonin and melatonin biosynthesis: 20, 54
- Galactose metabolism: 19, 27
- Other amino acid: 19, 30
- Beta oxidation of di-unsaturated fatty acids (n-6) (peroxisomal): 19, 10
- Beta oxidation of di-unsaturated fatty acids (n-6) (mitochondrial): 19, 15
- Fructose and mannose metabolism: 18, 33
- O-glycan metabolism: 18, 33
- Propanoate metabolism: 17, 46
- Histidine metabolism: 17, 53
- Glutathione metabolism: 17, 33
- Terpenoid backbone biosynthesis: 17, 15
- Pentose and glucuronate interconversions: 16, 12
- Cholesterol biosynthesis 3  (Kandustch-Russell pathway): 16, 9
- Miscellaneous: 16, 33
- Eicosanoid metabolism: 15, 18
- Ether lipid metabolism: 15, 48
- Ascorbate and aldarate metabolism: 15, 9
- beta-Alanine metabolism: 13, 17
- Beta oxidation of branched-chain fatty acids (mitochondrial): 13, 9
- Transport, lysosome to ER: 13, 0
- Sulfur metabolism: 12, 11
- Fatty acid elongation (odd-chain): 12, 15
- Fatty acid desaturation (even-chain): 12, 6
- Glycosphingolipid biosynthesis-globo series: 11, 14
- Glucocorticoid biosynthesis: 11, 10
- Vitamin B6 metabolism: 11, 8
- Tryptophan metabolism: 10, 18
- Protein modification: 10, 208
- Cholesterol metabolism: 10, 13
- Butanoate metabolism: 9, 21
- Oxidative phosphorylation: 9, 271
- ROS detoxification: 9, 4
- Fatty acid transfer reactions: 9, 12
- Biotin metabolism: 9, 4
- Artificial: 9, 0
- C5-branched dibasic acid metabolism: 8, 3
- Lipoic acid metabolism: 8, 4
- Carnitine shuttle (peroxisomal): 8, 7
- Artificial reactions: 8, 0
- Thiamine metabolism: 7, 6
- Riboflavin metabolism: 6, 14
- Fructose and Mannose metabolism: 4, 12
- Cholesterol biosynthesis 2: 4, 3
- Vitamin B12 metabolism: 3, 2
- Putative Reactions: 3, 0
- Fatty acid desaturation (odd-chain): 2, 2
- Transport, Golgi to extracellular: 2, 0
- Nitrogen metabolism: 1, 14
- Beta oxidation of odd-chain fatty acids (peroxisomal): 1, 0
- Transport, Golgi to lysosome: 1, 0

Biomass reaction HumanGrowth: 0.04 cholesterol + 0.02 glycogen + 4.71 human protein pool + 150 human_growthMaintainance + 0.11 human_RNAPool + 0.09 human_DNAPool + 0.12 phosphatidylPool + 0.07 fattyAcidPool + 0.57 metabolitePool => biomass